ModelinRefCondition_for (SystemsBioinformatics/cbmpy): Fructose and mannose metabolism
Organism: an organism or community that the file does not name
3 reactions.
The model file names no subsystems; reactions are grouped by the subsystem or pathway that their identifiers have in BiGG, VMH, KEGG or MetaCyc, so a group may be only a fragment of its pathway.

1. GDP-L-fucose synthase (GFUCS), EC 1.1.1.271
   H+ + NADPH + GDP-4-dehydro-6-deoxy-D-mannose → NADP+ + GDP-L-fucose  (cytosol)

2. D-Fructose 1-phosphate D-glyceraldehyde-3-phosphate-lyase (FBA2), EC 4.1.2.13
   D-Fructose 1-phosphate ⇌ D-Glyceraldehyde + Dihydroxyacetone phosphate  (cytosol)

3. mannose-1-phosphate guanylyltransferase (MAN1PT), EC 2.7.7.13
   H+ + GTP + D-Mannose 1-phosphate → Diphosphate + GDP-D-mannose  (cytosol)